KBase model GCF_000146165.2: Biotin metabolism
Organism: Shewanella oneidensis MR-1
3 reactions and 3 genes.
The model file names no subsystems; reactions are grouped by the subsystem or pathway that their identifiers have in BiGG, VMH, KEGG or MetaCyc, so a group may be only a fragment of its pathway.

1. 6-Carboxyhexanoyl-CoA:L-alanine C-carboxyhexanoyltransferase (decarboxylating) (rxn02297_c0), EC 2.3.1.47
   L-Alanine + H+ + Pimeloyl-CoA -> CoA + CO2 + 8-Amino-7-oxononanoate  (cytosol)
   Genes: SO_2739
   KEGG R03210

2. S-Adenosyl-L-methionine:8-amino-7-oxononanoate aminotransferase (rxn02312_c0), EC 2.6.1.62
   S-Adenosyl-L-methionine + 8-Amino-7-oxononanoate <-> 7-8-Diaminononanoate + S-Adenosyl-4-methylthio-2-oxobutanoate  (cytosol)
   Genes: SO_2741
   KEGG R03231

3. 7,8-Diaminononanoate:carbon-dioxide cyclo-ligase (rxn02277_c0), EC 6.3.3.3
   ATP + CO2 + 7-8-Diaminononanoate -> ADP + Phosphate + 3 H+ + Dethiobiotin  (cytosol)
   Genes: SO_2737
   KEGG R03182